Tyrosine metabolism in Campylobacter jejuni subsp jejuni ICDCCJ07002
Subsystem of AGORA2 Campylobacter jejuni subsp jejuni ICDCCJ07002, a genome-scale metabolic model of Campylobacter jejuni subsp jejuni ICDCCJ07002, version 2.01. It holds 7 reactions and 10 genes.

1. 3, 4-Dihydroxyphenylethyleneglycol:NAD+ Oxidoreductase (34DHOXPEGOX), EC 1.1.1.1
   3,4-Dihydroxymandelaldehyde + H+ + NADH <=> 3,4-Dihydroxyphenylethyleneglycol + NAD+  (cytosol)
   Genes: H840_RS03725

2. Arogenate dehydrogenase (NAD+) (L_AROND), EC 1.3.1.43
   L-Arogenate + NAD+ <=> CO2 + NADH + L-tyrosine  (cytosol)
   Genes: 1295394.3.1075_24.peg

3. 2-iminoacetate synthase (2IMZS)
   S-Adenosyl-L-methionine + NADPH + L-tyrosine <=> 5-Deoxyadenosine + H+ + Iminoglycine + L-methionine + NADP+ + p-Cresol  (cytosol)
   Genes: 1295394.3.289.peg

4. Tyrosine Transaminase (TYRTA), EC 2.6.1.1, 2.6.1.5, 2.6.1.57, 2.6.1.9
   2-Oxoglutarate + L-tyrosine <=> 3-(4-hydroxyphenyl)pyruvate + L-glutamate  (cytosol)
   Genes: 1295394.3.1096_21.peg or 1295394.3.1244_17_20.peg or 1295394.3.1244_17_20.peg or 1295394.3.19_21.peg

5. prephenate dehydrogenase (PPND), EC 1.3.1.12
   NAD+ + Prephenate => 3-(4-hydroxyphenyl)pyruvate + CO2 + NADH  (cytosol)
   Genes: 1295394.3.1075_24.peg

6. PrephenateNADP+ oxidoreductase(decarboxylating) (PPND2), EC 1.3.1.13
   NADP+ + Prephenate => 3-(4-hydroxyphenyl)pyruvate + CO2 + NADPH  (cytosol)
   Genes: H840_RS02515 or WP_002854548.1

7. ATP:[protein]-L-tyrosine O-phosphotransferase (receptor-type) (PTPT)
   ATP + H+ + Protein tyrosine <=> Protein Tyrosine Phosphate + ADP  (cytosol)
   Genes: WP_002853148.1 or WP_002855727.1

Genes: 1295394.3.289.peg, H840_RS03725, 1295394.3.1075_24.peg, H840_RS02515, WP_002854548.1, WP_002853148.1, WP_002855727.1, 1295394.3.1096_21.peg, 1295394.3.1244_17_20.peg, 1295394.3.19_21.peg